Caffeine metabolism in Parabacteroides distasonis CL09T03C24
Subsystem of AGORA2 Parabacteroides distasonis CL09T03C24, a genome-scale metabolic model of Parabacteroides distasonis CL09T03C24, version 2.01. It holds 5 reactions and 2 genes.
Reactions are grouped by the subsystem they have in other AGORA2 strains.

- Water + O2 + Paraxanthine -> 1,7-Dimethyluric acid + Hydrogen peroxide in the cytoplasm. 1,7-dimethylxanthine:oxygen oxidoreductase, encoded by WP_005867429.1.
- 1-Methylxanthine + Water + O2 -> 1-Methyluric acid + Hydrogen peroxide in the cytoplasm. 1-methylxanthine:oxygen oxidoreductase, encoded by WP_005867429.1.
- 3,7-Dimethylxanthine + Water + O2 -> 3,7-Dimethyluric acid + Hydrogen peroxide in the cytoplasm. 3,7-dimethylxanthine:oxygen oxidoreductase, encoded by WP_005867429.1.
- trans-caffeate + proton <-> 3,4-Dihydroxystyrene + Carbon dioxide in the cytoplasm. Caffeate carboxy-lyase, encoded by FQN59_RS21210 [WP_005862319.1].
- 7-Methylxanthine + Water + O2 -> 7-Methyluric acid + Hydrogen peroxide in the cytoplasm. 7-methylxanthine:oxygen oxidoreductase, encoded by WP_005867429.1.